ST32125_grampos_2022gapclosed (jeremymchacon/comets_protocols), a genome-scale metabolic model of an organism or community that the file does not name: subsystems with one or two reactions
The model file names no subsystems; reactions are grouped by the subsystem or pathway that their identifiers have in BiGG, VMH, KEGG or MetaCyc, so a group may be only a fragment of its pathway.

Benzoate degradation
1. 3-oxoadipyl-CoA thiolase, EC 2.3.1.174
   Coenzyme A + 3-Oxoadipyl-CoA → Acetyl-CoA + Succinyl-CoA  (cytosol)
   Genes: G_ST2767724178 or ST2767728762

Urea cycle and metabolism of amino groups
1. 4-Aminobutyraldehyde:NAD+ oxidoreductase, EC 1.2.1.3
   4-Aminobutanal + H2O + Nicotinamide adenine dinucleotide phosphate → 4-Aminobutanoate + 2 H+ + Nicotinamide adenine dinucleotide phosphate - reduced  (cytosol)
   Genes: ST2767730178

Aminosugars metabolism
1. Phosphoacetylglucosamine mutase, EC 5.4.2.3
   N-Acetyl-D-glucosamine 6-phosphate ⇌ N-Acetyl-D-glucosamine 1-phosphate  (cytosol)
   Genes: ST2767726399

Alternate Carbon, Butanediol Metabolism
1. Acetoin dehydrogenase
   Coenzyme A + Nicotinamide adenine dinucleotide + R Acetoin → Acetaldehyde + Acetyl-CoA + H+ + Nicotinamide adenine dinucleotide - reduced  (cytosol)
   Genes: ST2767726688

Nucleotides
1. Adenylate kinase (d form)
   DAMP + DATP ⇌ 2 DADP  (cytosol)
   Genes: ST2767726416
2. Sulfate adenylyltransferase, EC 2.7.7.4
   ATP + H+ + Sulfate → Adenosine 5'-phosphosulfate + Diphosphate  (cytosol)
   Genes: G_ST2767726449 or (G_ST2767724832 and ST2767724833)

Purine synthesis
1. Adenosine kinase
   Adenosine + GTP → AMP + GDP + H+  (cytosol)
   Genes: ST2767728948
2. Adenosine kinase
   Adenosine + DGTP → AMP + DGDP + H+  (cytosol)
   Genes: ST2767728948

Transport of unknown mechanism
1. Acetamide transport, extracellular
   Acetamide [extracellular space] ⇌ Acetamide [cytosol]

Thiamine metabolism
1. 4 amino 5 hydroxymethyl 2 methylpyrimidine synthetase
   5-amino-1-(5-phospho-D-ribosyl)imidazole + 2 H+ → 4-Amino-5-hydroxymethyl-2-methylpyrimidine + Glycolaldehyde + Phosphate  (cytosol)
   Genes: ST2767727214

Coenzymes and prosthetic groups
1. 4 amino 5 hydroxymethyl 2 methylpyrimidine synthetase
   5-amino-1-(5-phospho-D-ribosyl)imidazole + H2O → 4-Amino-5-hydroxymethyl-2-methylpyrimidine + Glycolaldehyde + 0.5 O2 + Phosphate  (cytosol)
   Genes: ST2767727214
2. Biotin synthase, EC 2.8.1.6
   Dethiobiotin + 2 Sulfur → Biotin + H+ + Hydrogen sulfide  (cytosol)
   Genes: ST2767730000

Purine metabolism (De novo)
1. Phosphoribosylaminoimidazole carboxylase  ATP dependent
   5-amino-1-(5-phospho-D-ribosyl)imidazole + ATP + CO2 + H2O → 5-amino-1-(5-phospho-D-ribosyl)imidazole-4-carboxylate + ADP + 2 H+ + Phosphate  (cytosol)
   Genes: ST2767727954

IMP Biosynthesis
1. Phosphoribosylaminoimidazole carboxylase, EC 4.1.1.21
   5-amino-1-(5-phospho-D-ribosyl)imidazole + CO2 ⇌ 5-amino-1-(5-phospho-D-ribosyl)imidazole-4-carboxylate + H+  (cytosol)
   Genes: G_ST2767727954 or (G_ST2767727953 and ST2767727954) or (G_ST2767727953 and ST2767727985)

Tryptophan metabolism
1. Aldehyde dehydrogenase (indole-3-acetaldehyde, NAD), EC 1.2.1.3
   H2O + Nicotinamide adenine dinucleotide + Indole 3 acetaldehyde → 2 H+ + Nicotinamide adenine dinucleotide - reduced + Indole 3 acetate  (cytosol)
   Genes: ST2767730810
2. Tryptophan transaminase, EC 2.6.1.27
   2-Oxoglutarate + L-Tryptophan ⇌ L-Glutamate + Indolepyruvate  (cytosol)
   Genes: G_ST2767724517 or ST2767726671 or ST2767728580 or ST2767729817

Purine metabolism
1. Allantoin transport in via proton symport
   Allantoin [extracellular space] + H+ [extracellular space] ⇌ Allantoin [cytosol] + H+ [cytosol]
   Genes: ST2767724591
2. Nucleoside diphosphate kinase  ATPIDP, EC 2.7.4.6
   ATP + IDP → ADP + ITP  (cytosol)
   Genes: ST2767728458

Ubiquinone Biosynthesis
1. S-adenosylmethione:2-demthylmenaquinone methyltransferase (menaquinone 8)
   2-Demethylmenaquinone 8 + S-Adenosyl-L-methionine + H+ → S-Adenosyl-L-homocysteine + Menaquinol 8  (cytosol)
   Genes: ST2767726568

Urea cycle/amino group metabolism
1. Arginase, EC 3.5.3.1
   L-Arginine + H2O → Ornithine + Urea  (cytosol)
   Genes: ST2767724532

Alternate Carbon and Nitrogen source, Amines and Polyamines Metabolism
1. Betaine-aldehyde dehydrogenase, EC 1.2.1.8
   Betaine aldehyde + H2O + Nicotinamide adenine dinucleotide phosphate → Glycine betaine + 2 H+ + Nicotinamide adenine dinucleotide phosphate - reduced  (cytosol)
   Genes: G_ST2767724462 or ST2767728782
2. CHOLINE-SULFATASE-RXN, EC 3.1.6.6
   H2O + Choline sulfate → Choline + H+ + Sulfate  (cytosol)

Transport, ABC system
1. Choline sulfate ABC transporter
   ATP [cytosol] + H2O [cytosol] + Choline sulfate [periplasm] → ADP [cytosol] + H+ [cytosol] + Phosphate [cytosol] + Choline sulfate [cytosol]
   Genes: (G_ST2767728085 and ST2767728087) or (G_ST2767723765 and ST2767728085 and ST2767728087)
2. Urea transport via ABC system (periplasm)
   ATP [cytosol] + H2O [cytosol] + Urea [periplasm] → ADP [cytosol] + H+ [cytosol] + Phosphate [cytosol] + Urea [cytosol]
   Genes: ST2767731951

Methanogenesis
1. CODH2r
   H2O + 2 Ferredoxin (oxidized) 2[4Fe-4S] + Carbon monoxide → CO2 + 2 H+ + 2 Ferredoxin (reduced) 2[4Fe-4S]  (cytosol)
   Genes: G_ST2767723653 and ST2767723654 and ST2767723655

Secondary transporters
1. 2-dehydro-3-deoxy-D-gluconate transport via proton symport, reversible
   2-Dehydro-3-deoxy-D-gluconate [extracellular space] + H+ [extracellular space] ⇌ 2-Dehydro-3-deoxy-D-gluconate [cytosol] + H+ [cytosol]
2. D sorbitol transport in via proton symport
   H+ [extracellular space] + D-Sorbitol [extracellular space] → H+ [cytosol] + D-Sorbitol [cytosol] Closed in the default model.

Folate biosynthesis
1. Dihydroneopterin aldolase
   Dihydroneopterin → Glycolaldehyde + 2 Amino 4 hydroxy 6 hydroxymethyl 7 8 dihydropteridine  (cytosol)
   Genes: ST2767726751
2. PABB, EC 2.6.1.85
   Chorismate + Ammonium → 4-amino-4-deoxychorismate + H2O  (cytosol)
   Genes: ST2767729682

UTP/CTP de novo Synthesis
1. DHORD3, EC 1.3.3.1
   (S)-Dihydroorotate + Menaquinone 6 ⇌ Orotate + Menaquinol 6  (cytosol)
   Genes: ST2767729746

Phenylacetyl-CoA pathway
1. 1,2-Dihydroxy-1,2-dihydrophenylacetyl-CoA Hydratase/Isomerase/Ketothiolase complex
   Coenzyme A + 2 H2O + 1,2-Dihydroxy-1,2-dihydrophenylacetyl-CoA → (3S)-3-Hydroxyadipyl-CoA + Acetyl-CoA + H+ + H2  (cytosol)
   Genes: (G_ST2767724178 and ST2767725955) or (G_ST2767724178 and ST2767727667)

Methane metabolism
1. Formate dehydrogenase, EC 1.2.1.2
   Formate + Nicotinamide adenine dinucleotide → CO2 + Nicotinamide adenine dinucleotide - reduced  (cytosol)
   Genes: G_ST2767724466 or (G_ST2767724467 and ST2767729128) or (G_ST2767729511 and ST2767730989)

Wood Ljungadhl Pathway
1. Formate Dehydrogenase(Ferredoxin dependent)
   CO2 + H+ + Ferredoxin (reduced form 4:2) → Formate + Ferredoxin (oxidized form 4:2)  (cytosol)
   Genes: ST2767729474

Photosynthesis
1. Ferredoxin---NADP+ reductase, EC 1.18.1.2
   H+ + Nicotinamide adenine dinucleotide phosphate + 2 Reduced ferredoxin ⇌ Nicotinamide adenine dinucleotide phosphate - reduced + 2 Oxidized ferredoxin  (cytosol)

Respiratory chain
1. FRDO, EC 1.18.1.2
   Nicotinamide adenine dinucleotide phosphate + Reduced ferredoxin ⇌ H+ + Nicotinamide adenine dinucleotide phosphate - reduced + Oxidized ferredoxin  (cytosol)
   Genes: G_ST2767726522 and ST2767726523
2. NDH 1
   3 H+ [cytosol] + Nicotinamide adenine dinucleotide phosphate - reduced [cytosol] + Menaquinone 6 [cytosol] → Nicotinamide adenine dinucleotide phosphate [cytosol] + 2 H+ [extracellular space] + Menaquinol 6 [cytosol]
   Genes: ST2767726517

Teichoic acid biosynthesis
1. Glycerol-3-phosphate cytidylyltransferase, EC 2.7.7.39
   CTP + Glycerol 3-phosphate + H+ → Diphosphate + CDPglycerol  (cytosol)

One carbon pool by folate
1. Glycine cleavage complex, EC 2.1.2.10
   5,6,7,8-Tetrahydrofolate + S Aminomethyldihydrolipoylprotein → 5,10-Methylenetetrahydrofolate + Ammonium + Dihydrolipolprotein  (cytosol)
   Genes: G_ST2767725566 or (G_ST2767725566 and ST2767725567)

Glucan Metabolism
1. Glucan hydrolysis by beta-1,4- and beta-1,3 glucosidase
   3 H2O + Beta-1,3/1,4-glucan (Barley, n=4, Glc beta1->3,4 Glc) → 4 D-Glucose  (cytosol)
   Genes: G_ST2767723737 or ST2767728698 or ST2767730026
2. Glucan hydrolysis by beta-1,4- and beta-1,3 glucosidase
   5 H2O + Beta-1,3/1,4-glucan (Barley, n=6, Glc beta1->3,4 Glc) → 6 D-Glucose  (cytosol)
   Genes: G_ST2767723737 or ST2767728698 or ST2767730026

Calvin cycle/Pentose phosphate pathway
1. Glyoxalase I; Ni-dependent, EC 4.4.1.5
   (R)-S-Lactoylglutathione ⇌ Reduced glutathione + Methylglyoxal  (cytosol)
   Genes: ST2767728400

Glutathione metabolism
1. Glutathione peridoxase, EC 1.11.1.9
   2 Reduced glutathione + Hydrogen peroxide → Oxidized glutathione + 2 H2O  (cytosol)
   Genes: ST2767727724
2. 5-Oxoproline amidohydrolase (ATP-hydrolysing) (ir), EC 3.5.2.9
   ATP + 2 H2O + 5-Oxoproline → ADP + L-Glutamate + H+ + Phosphate  (cytosol)
   Genes: ST2767729838

Hydrogen production
1. Bidirectional [NiFe] Hydrogenase, EC 1.12.1.5
   H2 + Nicotinamide adenine dinucleotide phosphate → H+ + Nicotinamide adenine dinucleotide phosphate - reduced  (cytosol)
   Genes: ST2767723339

Terpenoid backbone biosynthesis
1. Hydroxymethylglutaryl-CoA lyase, EC 4.1.3.4
   Hydroxymethylglutaryl CoA C27H39N7O20P3S → Acetoacetate + Acetyl-CoA  (cytosol)
   Genes: ST2767728255

Fatty acid elongation
1. B-ketoacyl synthetase (palmitate, n-C16:0), EC 2.3.1.85
   Acetyl-CoA + 20 H+ + 7 Malonyl-CoA + 14 Nicotinamide adenine dinucleotide phosphate - reduced → 7 CO2 + 8 Coenzyme A + 6 H2O + Hexadecanoate (n-C16:0) + 14 Nicotinamide adenine dinucleotide phosphate  (cytosol)
   Genes: (G_ST2767725005 and ST2767728703) or (G_ST2767723486 and ST2767725360 and ST2767728703) or (G_ST2767723486 and ST2767725360 and ST2767728703 and ST2767731189)

Channel-type facilitator
1. Potassium transport out via proton antiport
   Potassium [cytosol] + H+ [extracellular space] → H+ [cytosol] + Potassium [extracellular space]
   Genes: ST2767723732
2. Nitrite transport, extracellular
   Nitrite [cytosol] → Nitrite [extracellular space]
   Genes: ST2767728052

Anaplerotic Pathway
1. Lactate dehydrogenase
   Menaquinol 8 + 2 Pyruvate + Dihydrolipoyl carrier protein LarG ⇌ 2 D-Lactate + Menaquinone 8 + Lipoyl carrier protein LarG  (cytosol)
   Genes: ST2767731089

Laminarine Metabolism
1. Laminaribiase
   H2O + Laminaribiose → 2 D-Glucose  (cytosol)
   Genes: G_ST2767728698 or ST2767730026
2. Laminarinase (extracellular)
   14 H2O + Laminarin (n=30 repeat units, beta -1,3 glc) → 15 Laminaribiose  (extracellular space)
   Genes: ST2767723737

Inositol phosphate metabolism
1. Myo Inositol 1 phosphate synthase, EC 5.5.1.4
   D-Glucose 6-phosphate → 1D-myo-Inositol 1-phosphate  (cytosol)
   Genes: G_ST2767727183 or ST2767728266

1 2 Propanediol Catabolism
1. Methylmalonate-semialdehyde dehydrogenase (propanol), EC 1.2.1.87
   Coenzyme A + Nicotinamide adenine dinucleotide + Propanal ⇌ H+ + Nicotinamide adenine dinucleotide - reduced + Propanoyl-CoA  (cytosol)

Inositol Metabolism
1. Methylmalonate-semialdehyde dehydrogenase (malonic semialdehyde), EC 1.2.1.27
   Coenzyme A + Malonate semialdehyde + Nicotinamide adenine dinucleotide → Acetyl-CoA + CO2 + Nicotinamide adenine dinucleotide - reduced  (cytosol)
   Genes: ST2767728312

Sugar Metabolism
1. MOTS
   Maltoheptaose → Maltooligosyltrehalose  (cytosol)
   Genes: ST2767724869
2. MOTH
   H2O + Maltooligosyltrehalose → Maltopentaose + Trehalose  (cytosol)
   Genes: ST2767724875

Oxidoreduction of electron transfer metabolites
1. NADH dehydrogenase (ubiquinone-8 & 3.5 protons), EC 1.6.5.3
   4.5 H+ [cytosol] + Nicotinamide adenine dinucleotide - reduced [cytosol] + Ubiquinone-8 [cytosol] → Nicotinamide adenine dinucleotide [cytosol] + Ubiquinol-8 [cytosol] + 3.5 H+ [extracellular space]
   Genes: (G_ST2767726516 and ST2767726517) or (G_ST2767727413 and ST2767731404)
2. Succinyl-coA reductase (NADPH), EC 1.2.1.76
   H+ + Nicotinamide adenine dinucleotide phosphate - reduced + Succinyl-CoA ⇌ Coenzyme A + Nicotinamide adenine dinucleotide phosphate + Succinic semialdehyde  (cytosol)
   Genes: ST2767725324

Nicotinate and nicotinamide metabolism
1. NAPRTase, EC 2.4.2.11
   H+ + Nicotinate + 5-Phospho-alpha-D-ribose 1-diphosphate → Nicotinate D-ribonucleotide + Diphosphate  (cytosol)
   Genes: ST2767728100

Other
1. Ammomnium proton dissociation
   H+ + Ammonia ⇌ Ammonium  (cytosol)
   Genes: none (spontaneous)

Biomass and maintenance functions
1. Nucleoside-triphosphatase (ATP), EC 3.6.4.9
   ATP + H2O → ADP + H+ + Phosphate  (cytosol)
   Genes: G_ST2767724510 or ST2767724775 or ST2767725868 or ST2767729559 or ST2767730233
2. ATP maintenance requirement, EC 3.6.1.15, 3.6.1.3, 3.6.1.5
   ATP + H2O → ADP + H+ + Phosphate  (cytosol)
   Genes: none (spontaneous)

Nitrite metabolism
1. NTRARz
   Nitrate + Reduced thioredoxin → H2O + Nitrite + Oxidized thioredoxin  (cytosol)
   Genes: ST2767726091

ORN transport
1. Ornithine transport via ABC system, EC 3.6.3.21
   ATP [cytosol] + H2O [cytosol] + Ornithine [extracellular space] → ADP [cytosol] + H+ [cytosol] + Ornithine [cytosol] + Phosphate [cytosol]
   Genes: G_ST2767731731 or (G_ST2767728187 and ST2767728190)

Gluconeogenesis
1. Pyruvate dehydrogenase (lipoamide), EC 1.2.4.1
   H+ + Pyruvate + Lipoamide → CO2 + S-Acetyldihydrolipoamide  (cytosol)
   Genes: G_ST2767730625 or (G_ST2767727072 and ST2767727085)
2. Pyruvate dehydrogenase (dihydrolipoamide) reversible, EC 2.3.1.12
   Coenzyme A + S-Acetyldihydrolipoamide ⇌ Acetyl-CoA + Dihydrolipoamide  (cytosol)

Respiration
1. Polyphosphate kinase
   ATP + Diphosphate → ADP + Inorganic triphosphate  (cytosol)
   Genes: G_ST2767724744 or ST2767727449
2. Polyphosphate kinase
   ATP + Phosphate → ADP + Diphosphate  (cytosol)
   Genes: ST2767724744

CoA Biosynthesis
1. 4'-Phosphopantothenate:L-cysteine ligase, EC 6.3.2.5
   D-4'-Phosphopantothenate + ATP + L-Cysteine → N-((R)-4-Phosphopantothenoyl)-L-cysteine + AMP + H+ + Diphosphate  (cytosol)
   Genes: ST2767729751

Vitamin B6 metabolism
1. Pyridoxine oxidase, EC 1.4.3.5
   O2 + Pyridoxine → Hydrogen peroxide + Pyridoxal  (cytosol)
   Genes: ST2767727637

Pyridoxine Metabolism
1. Pyridoxal oxidase, EC 1.4.3.5
   2 Hydrogen peroxide + Pyridoxamine → 2 H2O + Ammonium + 0.5 O2 + Pyridoxal  (cytosol)
   Genes: ST2767727637

Raffinose Metabolism
1. Raffinose hydrolyzing enzyme, EC 3.2.1.26
   H2O + Raffinose → D-Fructose + Melibiose  (cytosol)
   Genes: ST2767730930

Alternate Carbon source
1. Raffinose hydrolase, EC 3.2.1.26
   H2O + Raffinose → D-Fructose + Melibiose  (periplasm)
   Genes: ST2767730930

Cofactor Metabolism
1. SHCHCS
   Isochorismate + Succinic semialdehyde → 2-Succinyl-6-hydroxy-2,4-cyclohexadiene-1-carboxylate + Pyruvate  (cytosol)
2. SHCHF2
   Fe2+ + Sirohydrochlorin 2 → 2 H+ + Siroheme  (cytosol)
   Genes: ST2767729670

Alanine, aspartate and glutamate metabolism
1. Serine-pyruvate aminotransferase, EC 2.6.1.51
   Pyruvate + L-Serine ⇌ L-Alanine + Hydroxypyruvate  (cytosol)
   Genes: ST2767729293

Lipopolysaccharide biosynthesis
1. DTDP-4-dehydrorhamnose reductase, EC 1.1.1.133
   DTDP-L-rhamnose + Nicotinamide adenine dinucleotide phosphate ⇌ DTDP-4-dehydro-6-deoxy-L-mannose + H+ + Nicotinamide adenine dinucleotide phosphate - reduced  (cytosol)

Cofactor and Prosthetic Group Metabolism
1. Hydrogen peroxide reductase (thioredoxin), EC 1.11.1.16
   Hydrogen peroxide + Reduced thioredoxin → 2 H2O + Oxidized thioredoxin  (cytosol)
   Genes: G_ST2767726091 or ST2767727724 or ST2767728125 or (G_ST2767723957 and ST2767728125) or (G_ST2767727173 and ST2767728125)

Aminosugar metabolism
1. UDP-N-acetyl-D-glucosamine 2-epimerase (Hydrolysis), EC 5.1.3.7
   H2O + UDP-N-acetyl-D-glucosamine → N-Acetyl-D-mannosamine + H+ + UDP  (cytosol)
   Genes: ST2767729090

UREA CYCLE
1. Urease, EC 3.5.1.5
   2 H+ + H2O + Urea → CO2 + 2 Ammonium  (cytosol)
   Genes: G_ST2767725504 or (G_ST2767725504 and ST2767730044) or (G_ST2767725504 and ST2767730045) or (G_ST2767725504 and ST2767730048) or (G_ST2767730044 and ST2767730046) or (G_ST2767725504 and ST2767725505 and ST2767730048)

Aromatic Compounds Degradation, Toluene Pathway
1. Toluene monooxygenase  pWW0, EC 1.14.13, 1.14.13.
   H+ + Nicotinamide adenine dinucleotide - reduced + O2 + Toluene → H2O + Nicotinamide adenine dinucleotide + Benzyl alcohol  (cytosol)
   Genes: ST2767727203